One subsystem of blankName (saracardoso/Metabolic_Models), a genome-scale metabolic model of Homo sapiens: 6 reactions and 3 genes.

1. Phenylalanine Transaminase, Mitochondrial, EC 2.6.1.58
   AKG + phenylalanine <=> glutamate + phenylpyruvate  (mitochondria)
   Genes: GOT2 or TAT

2. Formation of Phenyl-Lactate, EC 1.1.1.28
   NAD+ + Phenyllactate => H+ + NADH + phenylpyruvate  (cytosol) Closed in the default model.

3. Hydroxylation of 3- (3-Hydroxyphenyl)Propionate, EC 3.1.1.4
   H+ + NADPH + O2 + 3-(3-Hydroxy-Phenyl)Propionate => H2O + NADP+ + 3-(3-Hydroxy-Phenyl)Propionate Hydroxy Derivative  (cytosol)
   Evidence: PMID 11375750

4. Glucuronidation of 3- (3-Hydroxyphenyl)Propionate Hydroxy Derivative
   UDP-glucuronate + 3-(3-Hydroxy-Phenyl)Propionate Hydroxy Derivative => H+ + UDP + 3-(3-Hydroxy-Phenyl)Propionate Hydroxy Derivative Glucuronide  (cytosol)
   Evidence: PMID 11375750

5. Phenylacetate Coenzyme A Ligase, Mitochondrial
   ATP + CoA + phenylacetate => AMP + PPi + phenylacetyl-CoA  (mitochondria) Closed in the default model.

6. Glycine-N-Acetyltransferase
   glycine + phenylacetyl-CoA => CoA + H+ + phenylacetylglycine  (mitochondria)
   Genes: GLYAT
   Evidence: PMID 18854818, 21591676 Closed in the default model.

Genes: GOT2, TAT, GLYAT

Subsystem: Phenylalanine metabolism